Metabolic pathways - Microbulbifer agarilyticus (part 4 of 8)
KEGG pathway maga01100
Organism: Microbulbifer agarilyticus (Prokaryotes > Bacteria > other Gammaproteobacteria > Microbulbifer)
Genes are placed on KEGG's reference pathway by orthology. The organism may not use every step.
Only part of this genome's gene assignments is listed here.

Phosphatidylethanolamine (PE) biosynthesis, PA => PS => PE (module M00093, complete in this genome)
Step 2: CDP-diacylglycerol <=> Phosphatidylserine. CDP-diacylglycerol + L-Serine <=> CMP + Phosphatidylserine (R01800, EC 2.7.8.8). Catalysed by CDP-diacylglycerol---serine O-phosphatidyltransferase: Mag101_14370.
Step 3: Phosphatidylserine <=> Phosphatidylethanolamine. Phosphatidylserine <=> Phosphatidylethanolamine + CO2 (R02055, EC 4.1.1.65). Catalysed by phosphatidylserine decarboxylase: Mag101_01415.

Arginine biosynthesis, ornithine => arginine (module M00844, complete in this genome)
Step 1: Carbamoyl phosphate + L-Ornithine <=> L-Citrulline. Carbamoyl phosphate + L-Ornithine <=> Orthophosphate + L-Citrulline (R01398, EC 2.1.3.3). Catalysed by ornithine carbamoyltransferase: Mag101_11765.
Step 2: L-Citrulline + L-Aspartate <=> N-(L-Arginino)succinate. ATP + L-Citrulline + L-Aspartate <=> AMP + Diphosphate + N-(L-Arginino)succinate (R01954, EC 6.3.4.5). Catalysed by argininosuccinate synthase: Mag101_12075.
Step 3: N-(L-Arginino)succinate <=> L-Arginine + Fumarate. N-(L-Arginino)succinate <=> Fumarate + L-Arginine (R01086, EC 4.3.2.1). Catalysed by argininosuccinate lyase: Mag101_01075.

UDP-QuiNAc biosynthesis, UDP-GlcNAc => UDP-QuiNAc (module M01009, complete in this genome)
Step 1: UDP-N-acetyl-alpha-D-glucosamine <=> UDP-2-acetamido-4-dehydro-2,6-dideoxyglucose. UDP-N-acetyl-alpha-D-glucosamine <=> UDP-2-acetamido-4-dehydro-2,6-dideoxyglucose + H2O (R10266, EC 4.2.1.135). Catalysed by UDP-N-acetylglucosamine 4,6-dehydratase: Mag101_07605.
Step 2: UDP-2-acetamido-4-dehydro-2,6-dideoxyglucose <=> UDP-2-acetamido-2,6-dideoxy-alpha-D-glucose. UDP-2-acetamido-4-dehydro-2,6-dideoxyglucose + NADPH + H+ <=> UDP-2-acetamido-2,6-dideoxy-alpha-D-glucose + NADP+ (R12556, EC 1.1.1.426). Catalysed by UDP-N-acetyl-alpha-D-quinovosamine dehydrogenase: Mag101_07595. Alternatively: UDP-2-acetamido-4-dehydro-2,6-dideoxyglucose + NADH + H+ <=> UDP-2-acetamido-2,6-dideoxy-alpha-D-glucose + NAD+ (R12760, EC 1.1.1.426). Catalysed by UDP-N-acetyl-alpha-D-quinovosamine dehydrogenase: Mag101_07595.

Cysteine biosynthesis, serine => cysteine (module M00021, complete in this genome)
Step 1: L-Serine <=> O-Acetyl-L-serine. L-Serine + Acetyl-CoA <=> O-Acetyl-L-serine + CoA (R00586, EC 2.3.1.30). Catalysed by serine O-acetyltransferase: Mag101_13595, Mag101_16280.
Step 2: O-Acetyl-L-serine + Hydrogen sulfide <=> L-Cysteine. O-Acetyl-L-serine + Hydrogen sulfide <=> L-Cysteine + Acetate (R00897, EC 2.5.1.47). Catalysed by cysteine synthase: Mag101_16750.

Glutathione biosynthesis, glutamate => glutathione (module M00118, complete in this genome)
Step 1: L-Glutamate <=> gamma-L-Glutamyl-L-cysteine. ATP + L-Glutamate + L-Cysteine <=> ADP + Orthophosphate + gamma-L-Glutamyl-L-cysteine (R00894, EC 6.3.2.2). Catalysed by glutamate---cysteine ligase: Mag101_17085.
Step 2: gamma-L-Glutamyl-L-cysteine <=> Glutathione. ATP + gamma-L-Glutamyl-L-cysteine + Glycine <=> ADP + Orthophosphate + Glutathione (R00497, EC 6.3.2.3). Catalysed by glutathione synthase: Mag101_01315.

Phosphate acetyltransferase-acetate kinase pathway, acetyl-CoA => acetate (module M00579, complete in this genome)
Step 1: Acetyl-CoA <=> Acetyl phosphate. Acetyl-CoA + Orthophosphate <=> CoA + Acetyl phosphate (R00230, EC 2.3.1.8). Catalysed by phosphate acetyltransferase: Mag101_08710.
Step 2: Acetyl phosphate <=> Acetate. ATP + Acetate <=> ADP + Acetyl phosphate (R00315, EC 2.7.2.1). Catalysed by acetate kinase: Mag101_08705.

Proline degradation, proline => glutamate (module M00970, complete in this genome)
Step 1: L-Proline <=> (S)-1-Pyrroline-5-carboxylate. L-Proline + Quinone <=> (S)-1-Pyrroline-5-carboxylate + Hydroquinone (R01253, EC 1.5.5.2). Catalysed by RHH-type transcriptional regulator, proline utilization regulon repressor / proline dehydrogenase / delta 1-pyrroline-5-carboxylate dehydrogenase: Mag101_09360.
Step 2: (S)-1-Pyrroline-5-carboxylate <=> L-Glutamate 5-semialdehyde. L-Glutamate 5-semialdehyde <=> (S)-1-Pyrroline-5-carboxylate + H2O (R03314). Non-enzymatic.
Step 3: L-Glutamate 5-semialdehyde <=> L-Glutamate. L-Glutamate 5-semialdehyde + NADP+ + H2O <=> L-Glutamate + NADPH + H+ (R13148, EC 1.2.1.88). Catalysed by RHH-type transcriptional regulator, proline utilization regulon repressor / proline dehydrogenase / delta 1-pyrroline-5-carboxylate dehydrogenase: Mag101_09360.

UDP-GlcA/GalA biosynthesis, UDP-Glc => UDP-GlcA => UDP-GalA (module M00999, complete in this genome)
Step 1: UDP-glucose <=> UDP-glucuronate. UDP-glucose + H2O + 2 NAD+ <=> UDP-glucuronate + 2 NADH + 2 H+ (R00286, EC 1.1.1.22). Catalysed by UDPglucose 6-dehydrogenase: Mag101_02575.
Step 2: UDP-glucuronate <=> UDP-D-galacturonate (R01385, EC 5.1.3.6). Catalysed by UDP-glucuronate 4-epimerase: Mag101_02635.

UDP-ManNAcA biosynthesis, UDP-GlcNAc => UDP-ManNAcA (module M01014, complete in this genome)
Step 1: UDP-N-acetyl-alpha-D-glucosamine <=> UDP-N-acetyl-D-mannosamine (R00420, EC 5.1.3.14). Catalysed by UDP-N-acetylglucosamine 2-epimerase (non-hydrolysing): Mag101_14675.
Step 2: UDP-N-acetyl-D-mannosamine <=> UDP-N-acetyl-D-mannosaminouronate. UDP-N-acetyl-D-mannosamine + 2 NAD+ + H2O <=> UDP-N-acetyl-D-mannosaminouronate + 2 NADH + 2 H+ (R03317, EC 1.1.1.336). Catalysed by UDP-N-acetyl-D-mannosaminuronic acid dehydrogenase: Mag101_14680.

KDO2-lipid A biosynthesis, Raetz pathway, LpxL-LpxM type (module M00060, partly present)
Step 1: UDP-N-acetyl-alpha-D-glucosamine <=> UDP-3-O-(3-hydroxytetradecanoyl)-N-acetylglucosamine. (3R)-3-Hydroxytetradecanoyl-[acyl-carrier protein] + UDP-N-acetyl-alpha-D-glucosamine <=> Acyl-carrier protein + UDP-3-O-(3-hydroxytetradecanoyl)-N-acetylglucosamine (R04567, EC 2.3.1.129). Catalysed by UDP-N-acetylglucosamine acyltransferase: Mag101_10785.
Step 2: UDP-3-O-(3-hydroxytetradecanoyl)-N-acetylglucosamine <=> UDP-3-O-(3-hydroxytetradecanoyl)-D-glucosamine. UDP-3-O-(3-hydroxytetradecanoyl)-N-acetylglucosamine + H2O <=> UDP-3-O-(3-hydroxytetradecanoyl)-D-glucosamine + Acetate (R04587, EC 3.5.1.108). Catalysed by UDP-3-O-[3-hydroxymyristoyl] N-acetylglucosamine deacetylase: Mag101_13225.
Step 3: UDP-3-O-(3-hydroxytetradecanoyl)-D-glucosamine <=> UDP-2,3-bis(3-hydroxytetradecanoyl)glucosamine. UDP-3-O-(3-hydroxytetradecanoyl)-D-glucosamine + (3R)-3-Hydroxytetradecanoyl-[acyl-carrier protein] <=> UDP-2,3-bis(3-hydroxytetradecanoyl)glucosamine + Acyl-carrier protein (R04550, EC 2.3.1.191). Catalysed by UDP-3-O-[3-hydroxymyristoyl] glucosamine N-acyltransferase: Mag101_10795.
Step 4: UDP-2,3-bis(3-hydroxytetradecanoyl)glucosamine <=> Lipid X. UDP-2,3-bis(3-hydroxytetradecanoyl)glucosamine + H2O <=> UMP + Lipid X (R04549, EC 3.6.1.54). Catalysed by UDP-2,3-diacylglucosamine hydrolase: Mag101_07180.
Step 5: UDP-2,3-bis(3-hydroxytetradecanoyl)glucosamine + Lipid X <=> Lipid A disaccharide. UDP-2,3-bis(3-hydroxytetradecanoyl)glucosamine + Lipid X <=> UDP + Lipid A disaccharide (R04606, EC 2.4.1.182). Catalysed by lipid-A-disaccharide synthase: Mag101_10780.
Step 6: Lipid A disaccharide <=> 2,3,2'3'-Tetrakis(3-hydroxytetradecanoyl)-D-glucosaminyl-1,6-beta-D-glucosamine 1,4'-bisphosphate. ATP + Lipid A disaccharide <=> ADP + 2,3,2'3'-Tetrakis(3-hydroxytetradecanoyl)-D-glucosaminyl-1,6-beta-D-glucosamine 1,4'-bisphosphate (R04657, EC 2.7.1.130). Catalysed by tetraacyldisaccharide 4'-kinase: Mag101_08070.
Step 7: 2,3,2'3'-Tetrakis(3-hydroxytetradecanoyl)-D-glucosaminyl-1,6-beta-D-glucosamine 1,4'-bisphosphate <=> 3-Deoxy-D-manno-octulosonyl-lipid IV(A). 2,3,2'3'-Tetrakis(3-hydroxytetradecanoyl)-D-glucosaminyl-1,6-beta-D-glucosamine 1,4'-bisphosphate + CMP-3-deoxy-D-manno-octulosonate <=> 3-Deoxy-D-manno-octulosonyl-lipid IV(A) + CMP (R04658, EC 2.4.99.12). Catalysed by 3-deoxy-D-manno-octulosonic-acid transferase: Mag101_02605.
Step 8: 3-Deoxy-D-manno-octulosonyl-lipid IV(A) <=> KDO2-lipid IVA. 3-Deoxy-D-manno-octulosonyl-lipid IV(A) + CMP-3-deoxy-D-manno-octulosonate <=> KDO2-lipid IVA + CMP (R05074, EC 2.4.99.13). Catalysed by 3-deoxy-D-manno-octulosonic-acid transferase: Mag101_02605.
Step 9: KDO2-lipid IVA <=> Lauroyl-KDO2-lipid IV(A). Dodecanoyl-[acyl-carrier protein] + KDO2-lipid IVA <=> Lauroyl-KDO2-lipid IV(A) + Acyl-carrier protein (R05146, EC 2.3.1.241). Catalysed by Kdo2-lipid IVA lauroyltransferase/acyltransferase: Mag101_00060, Mag101_13700.
Step 10: Lauroyl-KDO2-lipid IV(A) <=> KDO2-lipid A. Reaction R05075.

Reductive citrate cycle (Arnon-Buchanan cycle) (module M00173, partly present)
Step 1: Acetyl-CoA <=> Pyruvate. Reaction R01196 or R10866.
Step 2: Pyruvate <=> Phosphoenolpyruvate. ATP + Pyruvate + H2O <=> AMP + Phosphoenolpyruvate + Orthophosphate (R00199, EC 2.7.9.2). Catalysed by pyruvate, water dikinase: Mag101_08740.
Step 3: Phosphoenolpyruvate <=> Oxaloacetate. Orthophosphate + Oxaloacetate <=> H2O + Phosphoenolpyruvate + CO2 (R00345, EC 4.1.1.31). Catalysed by phosphoenolpyruvate carboxylase: Mag101_01640.
Step 4: Oxaloacetate <=> (S)-Malate. Reaction R00342 (Mag101_08825), as in step 10 of module M00009.
Step 5: (S)-Malate <=> Fumarate. Reaction R01082 (Mag101_12445, aspA), as in step 9 of module M00009.
Step 6: Fumarate <=> Succinate. Reaction R02164 (Mag101_05110, sdhB, Mag101_05100, Mag101_05105), as in step 8 of module M00009.
Step 7: Succinate <=> Succinyl-CoA. Reaction R00405 (Mag101_05140, Mag101_05135), as in step 7 of module M00009.
Step 8: Succinyl-CoA <=> 2-Oxoglutarate. Reaction R01197.
Step 9: 2-Oxoglutarate <=> Isocitrate. Reaction R00267 (Mag101_08635), as in step 3 of module M00009.
Step 10: Isocitrate <=> cis-Aconitate. Reaction R01900 (Mag101_07145), as in step 2 of module M00009.
Step 11: cis-Aconitate <=> Citrate. Reaction R01325 (Mag101_07145), as in step 2 of module M00009.
Step 12: Citrate <=> (3S)-Citryl-CoA. Reaction R01322.
Step 13: (3S)-Citryl-CoA <=> Oxaloacetate + Acetyl-CoA. Reaction R00354.

Riboflavin biosynthesis, plants and bacteria, GTP => riboflavin/FMN/FAD (module M00125, partly present)
Step 1: GTP <=> 2,5-Diamino-6-(5-phospho-D-ribosylamino)pyrimidin-4(3H)-one. GTP + 4 H2O <=> Formate + 2,5-Diamino-6-(5-phospho-D-ribosylamino)pyrimidin-4(3H)-one + 2 Orthophosphate (R00425, EC 3.5.4.25). Catalysed by GTP cyclohydrolase II: Mag101_03070; 3,4-dihydroxy 2-butanone 4-phosphate synthase / GTP cyclohydrolase II: Mag101_03040.
Step 2: 2,5-Diamino-6-(5-phospho-D-ribosylamino)pyrimidin-4(3H)-one <=> 5-Amino-6-(5'-phosphoribosylamino)uracil. 2,5-Diamino-6-(5-phospho-D-ribosylamino)pyrimidin-4(3H)-one + H2O <=> 5-Amino-6-(5'-phosphoribosylamino)uracil + Ammonia (R03459, EC 3.5.4.26). Catalysed by diaminohydroxyphosphoribosylaminopyrimidine deaminase / 5-amino-6-(5-phosphoribosylamino)uracil reductase: Mag101_03030.
Step 3: 5-Amino-6-(5'-phosphoribosylamino)uracil <=> 5-Amino-6-(5'-phospho-D-ribitylamino)uracil. 5-Amino-6-(5'-phospho-D-ribitylamino)uracil + NADP+ <=> 5-Amino-6-(5'-phosphoribosylamino)uracil + NADPH + H+ (R03458, EC 1.1.1.193). Catalysed by diaminohydroxyphosphoribosylaminopyrimidine deaminase / 5-amino-6-(5-phosphoribosylamino)uracil reductase: Mag101_03030.
Step 4: 5-Amino-6-(5'-phospho-D-ribitylamino)uracil <=> 5-Amino-6-(1-D-ribitylamino)uracil. Reaction R07280.
Step 5: New starting compound: D-Ribulose 5-phosphate <=> L-3,4-Dihydroxybutan-2-one 4-phosphate. D-Ribulose 5-phosphate <=> L-3,4-Dihydroxybutan-2-one 4-phosphate + Formate (R07281, EC 4.1.99.12). Catalysed by 3,4-dihydroxy 2-butanone 4-phosphate synthase / GTP cyclohydrolase II: Mag101_03040.
Step 6: 5-Amino-6-(1-D-ribitylamino)uracil + L-3,4-Dihydroxybutan-2-one 4-phosphate <=> 6,7-Dimethyl-8-(D-ribityl)lumazine. 5-Amino-6-(1-D-ribitylamino)uracil + L-3,4-Dihydroxybutan-2-one 4-phosphate <=> 6,7-Dimethyl-8-(D-ribityl)lumazine + 2 H2O + Orthophosphate (R04457, EC 2.5.1.78). Catalysed by 6,7-dimethyl-8-ribityllumazine synthase: Mag101_03045.
Step 7: 6,7-Dimethyl-8-(D-ribityl)lumazine <=> Riboflavin. 2 6,7-Dimethyl-8-(D-ribityl)lumazine <=> Riboflavin + 5-Amino-6-(1-D-ribitylamino)uracil (R00066, EC 2.5.1.9). Catalysed by riboflavin synthase: Mag101_03035.
Step 8: Riboflavin <=> FMN. ATP + Riboflavin <=> ADP + FMN (R00549, EC 2.7.1.26). Catalysed by riboflavin kinase / FMN adenylyltransferase: Mag101_14495.
Step 9: FMN <=> FAD. ATP + FMN <=> Diphosphate + FAD (R00161, EC 2.7.7.2). Catalysed by riboflavin kinase / FMN adenylyltransferase: Mag101_14495.

C5 isoprenoid biosynthesis, non-mevalonate pathway (module M00096, partly present)
Step 1: D-Glyceraldehyde 3-phosphate + Pyruvate <=> 1-Deoxy-D-xylulose 5-phosphate. Pyruvate + D-Glyceraldehyde 3-phosphate <=> 1-Deoxy-D-xylulose 5-phosphate + CO2 (R05636, EC 2.2.1.7). Catalysed by 1-deoxy-D-xylulose-5-phosphate synthase: Mag101_03085.
Step 2: 1-Deoxy-D-xylulose 5-phosphate <=> 2-C-Methyl-D-erythritol 4-phosphate. 2-C-Methyl-D-erythritol 4-phosphate + NADP+ <=> 1-Deoxy-D-xylulose 5-phosphate + NADPH + H+ (R05688, EC 1.1.1.267). Catalysed by 1-deoxy-D-xylulose-5-phosphate reductoisomerase: Mag101_10815.
Step 3: 2-C-Methyl-D-erythritol 4-phosphate <=> 4-(Cytidine 5'-diphospho)-2-C-methyl-D-erythritol. 2-C-Methyl-D-erythritol 4-phosphate + CTP <=> 4-(Cytidine 5'-diphospho)-2-C-methyl-D-erythritol + Diphosphate (R05633, EC 2.7.7.60). Catalysed by 2-C-methyl-D-erythritol 4-phosphate cytidylyltransferase: Mag101_05450.
Step 4: 4-(Cytidine 5'-diphospho)-2-C-methyl-D-erythritol <=> 2-Phospho-4-(cytidine 5'-diphospho)-2-C-methyl-D-erythritol. 4-(Cytidine 5'-diphospho)-2-C-methyl-D-erythritol + ATP <=> 2-Phospho-4-(cytidine 5'-diphospho)-2-C-methyl-D-erythritol + ADP (R05634, EC 2.7.1.148). Catalysed by 4-diphosphocytidyl-2-C-methyl-D-erythritol kinase: Mag101_04560.
Step 5: 2-Phospho-4-(cytidine 5'-diphospho)-2-C-methyl-D-erythritol <=> 2-C-Methyl-D-erythritol 2,4-cyclodiphosphate. 2-Phospho-4-(cytidine 5'-diphospho)-2-C-methyl-D-erythritol <=> 2-C-Methyl-D-erythritol 2,4-cyclodiphosphate + CMP (R05637, EC 4.6.1.12). Catalysed by 2-C-methyl-D-erythritol 2,4-cyclodiphosphate synthase: Mag101_05455.
Step 6: 2-C-Methyl-D-erythritol 2,4-cyclodiphosphate <=> 1-Hydroxy-2-methyl-2-butenyl 4-diphosphate. 2-C-Methyl-D-erythritol 2,4-cyclodiphosphate + 2 Reduced ferredoxin <=> 1-Hydroxy-2-methyl-2-butenyl 4-diphosphate + H2O + 2 Oxidized ferredoxin (R08689, EC 1.17.7.1). Catalysed by (E)-4-hydroxy-3-methylbut-2-enyl-diphosphate synthase: Mag101_13100. Alternatively: 1-Hydroxy-2-methyl-2-butenyl 4-diphosphate + H2O + Oxidized flavodoxin <=> 2-C-Methyl-D-erythritol 2,4-cyclodiphosphate + Reduced flavodoxin (R10859, EC 1.17.7.3). Catalysed by (E)-4-hydroxy-3-methylbut-2-enyl-diphosphate synthase: Mag101_13100.
Step 7: 1-Hydroxy-2-methyl-2-butenyl 4-diphosphate <=> Isopentenyl diphosphate. 1-Hydroxy-2-methyl-2-butenyl 4-diphosphate + 2 Reduced ferredoxin + 2 H+ <=> Isopentenyl diphosphate + 2 Oxidized ferredoxin + H2O (R05884, EC 1.17.7.4). Catalysed by 4-hydroxy-3-methylbut-2-en-1-yl diphosphate reductase: Mag101_14475.
Step 8: Isopentenyl diphosphate <=> Dimethylallyl diphosphate. Reaction R01123.

Methionine biosynthesis, aspartate => homoserine => methionine (module M00017, partly present)
Step 1: L-Aspartate <=> 4-Phospho-L-aspartate. Reaction R00480 (Mag101_03260, Mag101_12165), as in step 1 of module M00016.
Step 2: 4-Phospho-L-aspartate <=> L-Aspartate 4-semialdehyde. Reaction R02291 (Mag101_11635, Mag101_11640), as in step 2 of module M00016.
Step 3: L-Aspartate 4-semialdehyde <=> L-Homoserine. L-Homoserine + NAD+ <=> L-Aspartate 4-semialdehyde + NADH + H+ (R01773, EC 1.1.1.3). Catalysed by homoserine dehydrogenase: Mag101_10730. Alternatively: L-Homoserine + NADP+ <=> L-Aspartate 4-semialdehyde + NADPH + H+ (R01775, EC 1.1.1.3). Catalysed by homoserine dehydrogenase: Mag101_10730.
Step 4: L-Homoserine <=> O-Succinyl-L-homoserine. Succinyl-CoA + L-Homoserine <=> CoA + O-Succinyl-L-homoserine (R01777, EC 2.3.1.46). Catalysed by homoserine O-acetyltransferase/O-succinyltransferase: Mag101_01140.
Step 5: O-Succinyl-L-homoserine <=> L-Cystathionine. Reaction R03260.
Step 6: From the product of step 3: L-Homoserine <=> O-Phospho-L-homoserine. Reaction R01771.
Step 7: O-Phospho-L-homoserine <=> L-Cystathionine. Reaction R13363.
Step 8: L-Cystathionine <=> L-Homocysteine. Reaction R01286.
Step 9: L-Homocysteine <=> L-Methionine. 5-Methyltetrahydrofolate + L-Homocysteine <=> Tetrahydrofolate + L-Methionine (R00946, EC 2.1.1.13). Catalysed by 5-methyltetrahydrofolate--homocysteine methyltransferase: Mag101_09140. Alternatively: 5-Methyltetrahydropteroyltri-L-glutamate + L-Homocysteine <=> Tetrahydropteroyltri-L-glutamate + L-Methionine (R04405, EC 2.1.1.14). Catalysed by 5-methyltetrahydropteroyltriglutamate--homocysteine methyltransferase: Mag101_04360, Mag101_09680.

Pimeloyl-ACP biosynthesis, BioC-BioH pathway, malonyl-ACP => pimeloyl-ACP (module M00572, partly present)
Step 1: Malonyl-[acyl-carrier protein] <=> Malonyl-[acp] methyl ester. S-Adenosyl-L-methionine + Malonyl-[acyl-carrier protein] <=> S-Adenosyl-L-homocysteine + Malonyl-[acp] methyl ester (R09543, EC 2.1.1.197). Catalysed by malonyl-CoA O-methyltransferase: Mag101_16240.
Step 2: Malonyl-[acp] methyl ester <=> 3-Ketoglutaryl-[acp] methyl ester. Malonyl-[acp] methyl ester + Malonyl-[acyl-carrier protein] <=> 3-Ketoglutaryl-[acp] methyl ester + CO2 + Acyl-carrier protein (R10115, EC 2.3.1.179, 2.3.1.41). Catalysed by 3-oxoacyl-[acyl-carrier-protein] synthase I: Mag101_14565; 3-oxoacyl-[acyl-carrier-protein] synthase II: Mag101_08865.
Step 3: 3-Ketoglutaryl-[acp] methyl ester <=> 3-Hydroxyglutaryl-[acp] methyl ester. 3-Ketoglutaryl-[acp] methyl ester + NADPH + H+ <=> 3-Hydroxyglutaryl-[acp] methyl ester + NADP+ (R10116, EC 1.1.1.100). Catalysed by 3-oxoacyl-[acyl-carrier protein] reductase: Mag101_00405, Mag101_06010, fabG, Mag101_09750, Mag101_11200.
Step 4: 3-Hydroxyglutaryl-[acp] methyl ester <=> Enoylglutaryl-[acp] methyl ester. 3-Hydroxyglutaryl-[acp] methyl ester <=> Enoylglutaryl-[acp] methyl ester + H2O (R10117, EC 4.2.1.59). Catalysed by 3-hydroxyacyl-[acyl-carrier-protein] dehydratase: Mag101_10790.
Step 5: Enoylglutaryl-[acp] methyl ester <=> Glutaryl-[acp] methyl ester. Reaction R10118.
Step 6: Glutaryl-[acp] methyl ester <=> 3-Ketopimeloyl-[acp] methyl ester. Glutaryl-[acp] methyl ester + Malonyl-[acyl-carrier protein] <=> 3-Ketopimeloyl-[acp] methyl ester + CO2 + Acyl-carrier protein (R10119, EC 2.3.1.179, 2.3.1.41). Catalysed by 3-oxoacyl-[acyl-carrier-protein] synthase I: Mag101_14565; 3-oxoacyl-[acyl-carrier-protein] synthase II: Mag101_08865.
Step 7: 3-Ketopimeloyl-[acp] methyl ester <=> 3-Hydroxypimeloyl-[acp] methyl ester. 3-Ketopimeloyl-[acp] methyl ester + NADPH + H+ <=> 3-Hydroxypimeloyl-[acp] methyl ester + NADP+ (R10120, EC 1.1.1.100). Catalysed by 3-oxoacyl-[acyl-carrier protein] reductase: Mag101_00405, Mag101_06010, fabG, Mag101_09750, Mag101_11200.
Step 8: 3-Hydroxypimeloyl-[acp] methyl ester <=> Enoylpimeloyl-[acp] methyl ester. 3-Hydroxypimeloyl-[acp] methyl ester <=> Enoylpimeloyl-[acp] methyl ester + H2O (R10121, EC 4.2.1.59). Catalysed by 3-hydroxyacyl-[acyl-carrier-protein] dehydratase: Mag101_10790.
Step 9: Enoylpimeloyl-[acp] methyl ester <=> Pimeloyl-[acyl-carrier protein] methyl ester. Reaction R10122.
Step 10: Pimeloyl-[acyl-carrier protein] methyl ester <=> Pimeloyl-[acyl-carrier protein]. Reaction R09725.

Formaldehyde assimilation, serine pathway (module M00346, partly present)
Step 1: Glycine <=> L-Serine. 5,10-Methylenetetrahydrofolate + Glycine + H2O <=> Tetrahydrofolate + L-Serine (R00945, EC 2.1.2.1). Catalysed by glycine hydroxymethyltransferase: glyA (Mag101_03010).
Step 2: L-Serine <=> Hydroxypyruvate. Reaction R00588.
Step 3: Hydroxypyruvate <=> D-Glycerate. D-Glycerate + NAD+ <=> Hydroxypyruvate + NADH + H+ (R01388, EC 1.1.1.29). Catalysed by glycerate dehydrogenase: Mag101_14045.
Step 4: D-Glycerate <=> 2-Phospho-D-glycerate. D-Glycerate + ATP <=> 2-Phospho-D-glycerate + ADP (R08572, EC 2.7.1.165). Catalysed by glycerate 2-kinase: Mag101_03890.
Step 5: 2-Phospho-D-glycerate <=> Phosphoenolpyruvate. Reaction R00658 (Mag101_05440, Mag101_05895), as in step 9 of module M00001.
Step 6: Phosphoenolpyruvate <=> Oxaloacetate. Reaction R00345 (Mag101_01640), as in step 3 of module M00173.
Step 7: Oxaloacetate <=> (S)-Malate. Reaction R00342 (Mag101_08825), as in step 10 of module M00009.
Step 8: (S)-Malate <=> L-Malyl-CoA. Reaction R01256.
Step 9: L-Malyl-CoA <=> Glyoxylate. Reaction R00473.
Step 10: Glyoxylate <=> Glycine. Reaction R00588.

De novo pyrimidine biosynthesis, glutamine (+ PRPP) => UMP (module M00051, partly present)
Step 1: L-Glutamine <=> Carbamoyl phosphate. 2 ATP + L-Glutamine + HCO3- + H2O <=> 2 ADP + Orthophosphate + L-Glutamate + Carbamoyl phosphate (R00575, EC 6.3.5.5). Catalysed by carbamoyl-phosphate synthase small subunit: Mag101_03630.
Step 2: Carbamoyl phosphate <=> N-Carbamoyl-L-aspartate. Carbamoyl phosphate + L-Aspartate <=> Orthophosphate + N-Carbamoyl-L-aspartate (R01397, EC 2.1.3.2). Catalysed by aspartate carbamoyltransferase catalytic subunit: Mag101_04405.
Step 3: N-Carbamoyl-L-aspartate <=> (S)-Dihydroorotate. (S)-Dihydroorotate + H2O <=> N-Carbamoyl-L-aspartate (R01993, EC 3.5.2.3). Catalysed by dihydroorotase: Mag101_12080.
Step 4: (S)-Dihydroorotate <=> Orotate. (S)-Dihydroorotate + Quinone <=> Orotate + Hydroquinone (R01868, EC 1.3.5.2). Catalysed by dihydroorotate dehydrogenase: Mag101_07645.
Step 5: Orotate + 5-Phospho-alpha-D-ribose 1-diphosphate <=> Orotidine 5'-phosphate. Orotidine 5'-phosphate + Diphosphate <=> Orotate + 5-Phospho-alpha-D-ribose 1-diphosphate (R01870, EC 2.4.2.10). Catalysed by orotate phosphoribosyltransferase: Mag101_17240.
Step 6: Orotidine 5'-phosphate <=> UMP. Orotidine 5'-phosphate <=> UMP + CO2 (R00965, EC 4.1.1.23). Catalysed by orotidine-5'-phosphate decarboxylase: Mag101_10120.

F420 biosynthesis, archaea (module M00378, partly present)
Step 1: 5-Amino-6-(1-D-ribitylamino)uracil <=> 5-Amino-5-(4-hydroxybenzyl)-6-(D-ribitylimino)-5,6-dihydrouracil. 5-Amino-6-(1-D-ribitylamino)uracil + L-Tyrosine + S-Adenosyl-L-methionine <=> 5-Amino-5-(4-hydroxybenzyl)-6-(D-ribitylimino)-5,6-dihydrouracil + Iminoglycine + L-Methionine + 5'-Deoxyadenosine (R12161, EC 2.5.1.147). Catalysed by FO synthase: fbiC (Mag101_11125).
Step 2: 5-Amino-5-(4-hydroxybenzyl)-6-(D-ribitylimino)-5,6-dihydrouracil <=> 7,8-Didemethyl-8-hydroxy-5-deazariboflavin. 5-Amino-5-(4-hydroxybenzyl)-6-(D-ribitylimino)-5,6-dihydrouracil + S-Adenosyl-L-methionine <=> 7,8-Didemethyl-8-hydroxy-5-deazariboflavin + Ammonia + L-Methionine + 5'-Deoxyadenosine (R12162, EC 4.3.1.32). Catalysed by FO synthase: fbiC.
Step 3: New starting compound: (2S)-2-Phospholactate <=> (2S)-Lactyl-2-diphospho-5'-guanosine. (2S)-2-Phospholactate + GTP <=> (2S)-Lactyl-2-diphospho-5'-guanosine + Diphosphate (R09397, EC 2.7.7.68). Catalysed by 2-phospho-L-lactate/phosphoenolpyruvate guanylyltransferase: Mag101_11130.
Step 4: (2S)-Lactyl-2-diphospho-5'-guanosine + 7,8-Didemethyl-8-hydroxy-5-deazariboflavin <=> Coenzyme F420-0. 7,8-Didemethyl-8-hydroxy-5-deazariboflavin + (2S)-Lactyl-2-diphospho-5'-guanosine <=> Coenzyme F420-0 + GMP (R09398, EC 2.7.8.28). Catalysed by LPPG:FO 2-phospho-L-lactate transferase: Mag101_11135.
Step 5: Coenzyme F420-0 <=> Coenzyme F420-1. Coenzyme F420-0 + GTP + L-Glutamate <=> Coenzyme F420-1 + GDP + Orthophosphate (R09399, EC 6.3.2.31). Catalysed by coenzyme F420-0:L-glutamate ligase / coenzyme F420-1:gamma-L-glutamate ligase: Mag101_11140.
Step 6: Coenzyme F420-1 <=> Coenzyme F420. Coenzyme F420-1 + GTP + L-Glutamate <=> Coenzyme F420 + GDP + Orthophosphate (R09400, EC 6.3.2.34). Catalysed by coenzyme F420-0:L-glutamate ligase / coenzyme F420-1:gamma-L-glutamate ligase: Mag101_11140.

Thiamine biosynthesis, prokaryotes, AIR (+ DXP/glycine) => TMP/TPP (module M00895, partly present)
Step 1: Sulfur-carrier protein <=> Adenylyl-[sulfur-carrier protein]. Reaction R07459.
Step 2: Adenylyl-[sulfur-carrier protein] <=> Thiocarboxy-[sulfur-carrier protein]. [Enzyme]-S-sulfanylcysteine + Adenylyl-[sulfur-carrier protein] + Reduced acceptor <=> AMP + Thiocarboxy-[sulfur-carrier protein] + [Enzyme]-cysteine + Acceptor (R07461, EC 2.8.1.4). Catalysed by tRNA uracil 4-sulfurtransferase: Mag101_16840.
Step 3: New starting compound: Glycine <=> Iminoglycine. Glycine + Oxygen <=> Iminoglycine + Hydrogen peroxide (R07463, EC 1.4.3.19). Catalysed by glycine oxidase: Mag101_12555.
Step 4: 1-Deoxy-D-xylulose 5-phosphate + Iminoglycine + Thiocarboxy-[sulfur-carrier protein] <=> 2-[(2R,5Z)-2-Carboxy-4-methylthiazol-5(2H)-ylidene]ethyl phosphate. 1-Deoxy-D-xylulose 5-phosphate + Iminoglycine + Thiocarboxy-[sulfur-carrier protein] <=> 2-[(2R,5Z)-2-Carboxy-4-methylthiazol-5(2H)-ylidene]ethyl phosphate + Sulfur-carrier protein + 2 H2O (R10247, EC 2.8.1.10). Catalysed by thiazole synthase: Mag101_12545.
Step 5: 2-[(2R,5Z)-2-Carboxy-4-methylthiazol-5(2H)-ylidene]ethyl phosphate <=> 2-(2-Carboxy-4-methylthiazol-5-yl)ethyl phosphate. Reaction R09977.
Step 6: New starting compound: Aminoimidazole ribotide <=> 4-Amino-2-methyl-5-(phosphooxymethyl)pyrimidine. Aminoimidazole ribotide + S-Adenosyl-L-methionine <=> 4-Amino-2-methyl-5-(phosphooxymethyl)pyrimidine + 5'-Deoxyadenosine + L-Methionine + Formate + CO (R03472, EC 4.1.99.17). Catalysed by phosphomethylpyrimidine synthase: Mag101_12560.
Step 7: 4-Amino-2-methyl-5-(phosphooxymethyl)pyrimidine <=> 4-Amino-5-hydroxymethyl-2-methylpyrimidine diphosphate. ATP + 4-Amino-2-methyl-5-(phosphooxymethyl)pyrimidine <=> ADP + 4-Amino-5-hydroxymethyl-2-methylpyrimidine diphosphate (R04509, EC 2.7.4.7). Catalysed by hydroxymethylpyrimidine/phosphomethylpyrimidine kinase: Mag101_15725; hydroxymethylpyrimidine kinase / phosphomethylpyrimidine kinase / thiamine-phosphate diphosphorylase: Mag101_12540.
Step 8: 4-Amino-5-hydroxymethyl-2-methylpyrimidine diphosphate + 2-(2-Carboxy-4-methylthiazol-5-yl)ethyl phosphate <=> Thiamin monophosphate. 4-Amino-5-hydroxymethyl-2-methylpyrimidine diphosphate + 2-(2-Carboxy-4-methylthiazol-5-yl)ethyl phosphate <=> Thiamin monophosphate + Diphosphate + CO2 (R10712, EC 2.5.1.3). Catalysed by hydroxymethylpyrimidine kinase / phosphomethylpyrimidine kinase / thiamine-phosphate diphosphorylase: Mag101_12540.
Step 9: Thiamin monophosphate <=> Thiamin diphosphate. Reaction R00617.

Pyrimidine deoxyribonucleotide biosynthesis, UDP => dTTP (module M00938, partly present)
Step 1: UDP <=> dUDP. Reaction R02018 (Mag101_11770, Mag101_11775), as in step 7 of module M00053.
Step 2: dUDP <=> dUTP. Reaction R02331 (Mag101_13120), as in step 8 of module M00053.
Step 3: dUTP <=> dUMP. Reaction R02100.
Step 4: dUMP <=> dTMP. dUMP + 5,10-Methylenetetrahydrofolate <=> Dihydrofolate + dTMP (R02101, EC 2.1.1.45). Catalysed by thymidylate synthase: Mag101_02465.
Step 5: dTMP <=> dTDP. ATP + dTMP <=> ADP + dTDP (R02094, EC 2.7.4.9). Catalysed by dTMP kinase: Mag101_08850.
Step 6: dTDP <=> dTTP. ATP + dTDP <=> ADP + dTTP (R02093, EC 2.7.4.6). Catalysed by nucleoside-diphosphate kinase: Mag101_13120.

Tyrosine degradation, tyrosine => homogentisate (module M00044, partly present)
Step 1: L-Tyrosine <=> 3-(4-Hydroxyphenyl)pyruvate. L-Tyrosine + 2-Oxoglutarate <=> 3-(4-Hydroxyphenyl)pyruvate + L-Glutamate (R00734, EC 2.6.1.1, 2.6.1.9). Catalysed by aspartate aminotransferase: Mag101_09450; histidinol-phosphate aminotransferase: Mag101_03205, Mag101_15915.
Step 2: 3-(4-Hydroxyphenyl)pyruvate <=> Homogentisate. 3-(4-Hydroxyphenyl)pyruvate + Oxygen <=> Homogentisate + CO2 (R02521, EC 1.13.11.27). Catalysed by 4-hydroxyphenylpyruvate dioxygenase: Mag101_00590.
Step 3: Homogentisate <=> 4-Maleylacetoacetate. Reaction R02519.
Step 4: 4-Maleylacetoacetate <=> 4-Fumarylacetoacetate (R03181, EC 5.2.1.2). Catalysed by maleylacetoacetate isomerase: Mag101_09460.
Step 5: 4-Fumarylacetoacetate <=> Acetoacetate + Fumarate. Acetoacetate + Fumarate <=> 4-Fumarylacetoacetate + H2O (R01364, EC 3.7.1.2). Catalysed by fumarylacetoacetate (FAA) hydrolase: Mag101_00600.

Pantothenate biosynthesis, valine/L-aspartate => pantothenate (module M00119, partly present)
Step 1: L-Valine <=> 3-Methyl-2-oxobutanoic acid. Reaction R01214 (Mag101_02560, Mag101_14140), as in step 5 of module M00019.
Step 2: 3-Methyl-2-oxobutanoic acid <=> 2-Dehydropantoate. 5,10-Methylenetetrahydrofolate + 3-Methyl-2-oxobutanoic acid + H2O <=> Tetrahydrofolate + 2-Dehydropantoate (R01226, EC 2.1.2.11). Catalysed by 3-methyl-2-oxobutanoate hydroxymethyltransferase: Mag101_13665.
Step 3: 2-Dehydropantoate <=> (R)-Pantoate. Reaction R02472.
Step 4: New starting compound: L-Aspartate <=> beta-Alanine. L-Aspartate <=> beta-Alanine + CO2 (R00489, EC 4.1.1.11, 4.1.1.15). Catalysed by aspartate 1-decarboxylase: Mag101_16190; glutamate decarboxylase: Mag101_11825.
Step 5: (R)-Pantoate + beta-Alanine <=> Pantothenate. ATP + (R)-Pantoate + beta-Alanine <=> AMP + Diphosphate + Pantothenate (R02473, EC 6.3.2.1). Catalysed by pantoate--beta-alanine ligase: Mag101_16195.
